One subsystem of Lactobacillus acetotolerans strain UBA5317 (Tjmoutinho/Lactobacillus), a genome-scale metabolic model of Lactobacillus acetotolerans: 6 reactions and 4 genes.
The model file names no subsystems; reactions are grouped by the subsystem or pathway that their identifiers have in BiGG, VMH, KEGG or MetaCyc, so a group may be only a fragment of its pathway.

reaction | equation | compartment | EC | gene rule | PMID
Nicotinate-nucleotide:pyrophosphate phosphoribosyltransferase (carboxylating) | H+ + PRPP + Quinolinate => CO2 + PPi + Nicotinate ribonucleotide | cytosol | 2.4.2.19 | 1600_._22_._peg_._764 | -
ATP:nicotinamide-nucleotide adenylyltransferase | ATP + Nicotinate ribonucleotide <=> PPi + Deamido-NAD | cytosol | 2.7.7.1, 2.7.7.18 | 1600_._22_._peg_._751 or 1600_._22_._peg_._751 | -
ATP:N-ribosylnicotinamide 5'-phosphotransferase | ATP + N-Ribosylnicotinamide <=> ADP + H+ + Nicotinamide ribonucleotide | cytosol | 2.7.1.22 | 1600_._22_._peg_._392 | -
ATP:nicotinamide-nucleotide adenylyltransferase | ATP + Nicotinamide ribonucleotide <=> NAD + PPi | cytosol | 2.7.7.1, 2.7.7.18 | 1600_._22_._peg_._751 | -
ATP:NAD+ 2'-phosphotransferase | ATP + NAD <=> NADP + ADP + H+ | cytosol | 2.7.1.23 | 1600_._22_._peg_._930 | -
Nicotinate D-ribonucleotide:diphosphate phosphoribosyltransferase | PRPP + Niacin => PPi + Nicotinate ribonucleotide | cytosol | 2.4.2.11 | - | -

Genes: 1600_._22_._peg_._764, 1600_._22_._peg_._751, 1600_._22_._peg_._392, 1600_._22_._peg_._930

Subsystem: Nicotinate and nicotinamide metabolism